One subsystem of Path2Models BMID000000140657, a genome-scale metabolic model of Aeromonas veronii (strain B565): 2 reactions and 3 genes.
The model assigns no subsystems; reactions are grouped by the KEGG pathway of their KEGG reaction, so a group may be only a fragment of its pathway. Arrows are two-way because the pipeline did not curate directions.

1. (S)-3-hydroxyacyl-CoA:NAD+ oxidoreductase, EC 1.1.1.157, 1.1.1.35
   H(+) + NADH(2-) + 3-oxoadipyl-CoA(5-) <-> 3-hydroxyadipyl-CoA + NAD(+)  (intracellular)
   Genes: B565_2037 or B565_3934 or MetaCyc_GHKF_4071_MONOMER
   KEGG R06941

2. (3S)-3-hydroxyacyl-CoA hydro-lyase, EC 4.2.1.17
   H2O + 2,3-didehydroadipoyl-CoA <-> 3-hydroxyadipyl-CoA  (intracellular)
   Genes: B565_2037 or B565_3934
   KEGG R06942

Subsystem: Caprolactam degradation